One subsystem of S94_minglc_871_04-11-2021 (andreas-wagner-uzh/community-assembly-2022), a genome-scale metabolic model of an organism or community that the file does not name: 7 reactions.
The model file names no subsystems; reactions are grouped by the subsystem or pathway that their identifiers have in BiGG, VMH, KEGG or MetaCyc, so a group may be only a fragment of its pathway.

1. rxn02243
   Dihydroxyfumarate <=> Oxaloglycolate  (cytosol)

2. (3S)-3-Carboxy-3-hydroxypropanoyl-CoA glyoxylate-lyase
   Malyl-CoA <=> Acetyl-CoA + glx  (cytosol)

3. glycine synthase
   NADH + CO2 + NH3 + H+ + 5-10-Methylenetetrahydrofolate => NAD + Glycine + Tetrahydrofolate  (cytosol)

4. (S)-2-Hydroxy-acid:oxygen 2-oxidoreductase
   O2 + glyclt => H2O2 + glx  (cytosol)

5. D-Glycerate:NAD+ oxidoreductase (carboxylating)
   NAD + CO2 + glyc-R => NADH + H+ + Oxaloglycolate  (cytosol)

6. Formyl-CoA hydrolase
   H2O + forcoa => CoA + for  (cytosol)

7. Formate:NAD+ oxidoreductase
   NAD + for => NADH + CO2 + H+  (cytosol)

Subsystem: Glyoxylate and dicarboxylate metabolism